2702.336 (emmamglass/bacterialvaginosis_interactions): Carbon fixation in photosynthetic organisms
Organism: Gardnerella vaginalis
3 reactions and 3 genes.
The model file names no subsystems; reactions are grouped by the subsystem or pathway that their identifiers have in BiGG, VMH, KEGG or MetaCyc, so a group may be only a fragment of its pathway.
The model names genes by KEGG entries, such as gvg:HMPREF0421_20576. These are probably homologs, not this organism's own genes.

reaction | equation | compartment | EC | gene rule | PMID
rxn15060_c: D-fructose-6-phosphate D-erythrose-4-phosphate-lyase (adding phosphate, acetyl-phosphate-forming) | 6-O-phosphonato-beta-D-fructofuranose + Phosphate => H2O + Acetylphosphate + D-Erythrose4-phosphate | cytosol | 4.1.2.22 | gvg:HMPREF0421_20576 | -
rxn31868_c: Sedoheptulose 1,7-Bisphosphate D-Glyceraldehyde-3-Phosphate-Lyase | Glycerone-phosphate + D-Erythrose4-phosphate <=> Sedoheptulose 1,7-bisphosphate | cytosol | 4.1.2.-, 4.1.2.13 | gva:HMPREF0424_0114 | -
rxn31366_c: Transketolase, Putative | D-fructose-6-phosphate + Glyceraldehyde3-phosphate <=> D-Xylulose5-phosphate + D-Erythrose4-phosphate | cytosol | 2.2.1.1 | gva:HMPREF0424_0902 | -